One subsystem of C_acetobutylicum (DriesClose/Validation-PaRMMoSaHN), a genome-scale metabolic model of an organism or community that the file does not name: 80 reactions and 11 genes.

- H2O + NADP + 2,5-Dioxopentanoate <=> 2 H+ + 2-Oxoglutarate + NADPH in the cytosol. 2,5-dioxopentanoate:NADP+ 5-oxidoreductase (EC 1.2.1.26), encoded by BCPNCO_18690.
- NAD + Ethanol <=> H+ + NADH + Acetaldehyde in the cytosol. Ethanol:NAD+ oxidoreductase (EC 1.1.1.1), encoded by BCPNCO_17245 or BCPNCO_19285 or BCPNCO_19935.
- H2O + NAD + Acetaldehyde => 2 H+ + NADH + Acetate in the cytosol. Acetaldehyde:NAD+ oxidoreductase (EC 1.2.1.3, 1.1.1.70), encoded by BCPNCO_18690.
- 2 H+ + NADH + beta-Alanine <=> H2O + NAD + 3-Aminopropanal in the cytosol. 3-aminopropanal:NAD+ oxidoreductase (EC 1.2.1.3, 1.1.1.70), encoded by BCPNCO_18690.
- NAD + Glycerol <=> H+ + NADH + D-Glyceraldehyde in the cytosol. Glycerol:NAD+ oxidoreductase (EC 1.1.1.1), encoded by BCPNCO_10105 or BCPNCO_17245 or BCPNCO_19285 or BCPNCO_19935.
- H2O + NAD + D-Glyceraldehyde => 2 H+ + NADH + Glycerate in the cytosol. D-Glyceraldehyde:NAD+ oxidoreductase (EC 1.2.1.3, 1.1.1.70), encoded by BCPNCO_18690.
- ATP + CoA + Butyrate => PPi + H+ + AMP + Butyryl-CoA in the cytosol. Butanoate:CoA ligase (AMP-forming) (EC 6.2.1.3), no gene assigned.
- H+ + NADPH + (2E)-Hexadecenoyl-CoA => NADP + Palmitoyl-CoA in the cytosol. hexadecanoyl-CoA:NADP+ trans-2-oxidoreductase (EC 1.3.1.8), encoded by BCPNCO_13900 or BCPNCO_18240.
- ATP + CoA + Palmitate => PPi + H+ + AMP + Palmitoyl-CoA in the cytosol. Palmitate:CoA ligase (AMP-forming) (EC 6.2.1.3), no gene assigned.
- H2O + NADP + 4-Aminobutanal => 2 H+ + NADPH + GABA in the cytosol. 4-Aminobutyraldehyde:NAD+ oxidoreductase (EC 1.2.1.3, 1.1.1.70), encoded by BCPNCO_18690.
- NAD + Retinol <=> H+ + NADH + Retinal in the cytosol. Retinol:NAD+ oxidoreductase (EC 1.1.1.1), encoded by BCPNCO_17050 or BCPNCO_17245 or BCPNCO_19285 or BCPNCO_19935.
- H+ + NADH + Propanal <=> NAD + Optal in the cytosol. Propane-1,3-diol:NAD+ 1-oxidoreductase (EC 1.1.1.1), encoded by BCPNCO_16855 or BCPNCO_16860 or BCPNCO_17245 or BCPNCO_19285 or BCPNCO_19415 or BCPNCO_19935.
- H2O + NAD + 4-Aminobutanal => 2 H+ + NADH + GABA in the cytosol. 4-aminobutanal:NAD+ 1-oxidoreductase (EC 1.2.1.3, 1.1.1.70), encoded by BCPNCO_18690.
- NAD + 2-phenylethanol <=> H+ + NADH + alpha-Tolualdehyde in the cytosol. Phenylethylalcohol:NAD+ oxidoreductase (EC 1.1.1.1), encoded by BCPNCO_17245 or BCPNCO_19285 or BCPNCO_19935.
- H2O + NAD + Indoleacetaldehyde <=> 2 H+ + NADH + Indoleacetate in the cytosol. Indole-3-acetaldehyde:NAD+ oxidoreductase (EC 1.2.1.3, 1.1.1.70), encoded by BCPNCO_18690.
- H2O + NAD + 2-Propyn-1-al <=> 2 H+ + NADH + Propynoate in the cytosol. 2-Propyn-1-al:NAD+ oxidoreductase (EC 1.2.1.3, 1.1.1.70), encoded by BCPNCO_18690.
- 2 H2O + NAD + Glucurone => 3 H+ + NADH + D-Glucarate in the cytosol. D-Glucuronolactone:NAD+ oxidoreductase (EC 1.2.1.3, 1.1.1.70), encoded by BCPNCO_18690.
- H2O + NAD + 4-Trimethylammoniobutanal <=> 2 H+ + NADH + gamma-butyrobetaine in the cytosol. 4-Trimethylammoniobutanal:NAD+ 1-oxidoreductase (EC 1.2.1.47), encoded by BCPNCO_18690.
- H2O + NAD + Protocatechuatealdehyde <=> 2 H+ + NADH + Homoprotocatechuate in the cytosol. 3,4-Dihydroxyphenylacetaldehyde:NAD+ oxidoreductase (EC 1.2.1.29), encoded by BCPNCO_18690.
- H+ + NADPH + (2E)-Octenoyl-CoA => NADP + Octanoyl-CoA in the cytosol. trans-Oct-2-enoyl-CoA reductase (EC 1.3.1.8), encoded by BCPNCO_13900 or BCPNCO_18240.
- H+ + NADPH + (2E)-Dodecenoyl-CoA => NADP + Lauroyl-CoA in the cytosol. trans-Dodec-2-enoyl-CoA reductase (EC 1.3.1.8), encoded by BCPNCO_13900 or BCPNCO_18240.
- H2O + NAD + 3-Oxo-2-methylpropanoate <=> 2 H+ + NADH + Methylmalonate in the cytosol. (S)-Methylmalonate semialdehyde:NAD+ oxidoreductase (EC 1.2.1.3, 1.1.1.70), encoded by BCPNCO_18690.
- H+ + NADPH + (2E)-Tetradecenoyl-CoA => NADP + Myristoyl-CoA in the cytosol. trans-Tetradec-2-enoyl-CoA reductase (EC 1.3.1.8), encoded by BCPNCO_13900 or BCPNCO_18240.
- H2O + NAD + Imidazole acetaldehyde <=> 2 H+ + NADH + 4-Imidazoleacetate in the cytosol. Imidazole acetaldehyde:NAD+ oxidoreductase (EC 1.2.1.3, 1.1.1.70), encoded by BCPNCO_18690.
- NAD + Tyrosol <=> H+ + NADH + 4-Hydroxyphenylacetaldehyde in the cytosol. 4-Hydroxyphenylethanol:NAD+ oxidoreductase (EC 1.1.1.1), encoded by BCPNCO_17245 or BCPNCO_19285 or BCPNCO_19935.
- H+ + NADPH + (2E)-Decenoyl-CoA => NADP + Decanoyl-CoA in the cytosol. trans-Dec-2-enoyl-CoA reductase (EC 1.3.1.8), encoded by BCPNCO_13900 or BCPNCO_18240.
- NAD + 5beta-Cholestane-3alpha,7alpha,26-triol <=> H+ + NADH + 3alpha,7alpha-Dihydroxy-5beta-cholestan-26-al in the cytosol. rxn03282 (EC 1.1.1.1), encoded by BCPNCO_17245 or BCPNCO_19285 or BCPNCO_19935.
- H2O + NAD + 3alpha,7alpha-Dihydroxy-5beta-cholestan-26-al <=> 2 H+ + NADH + 3alpha,7alpha-Dihydroxy-5beta-cholestanate in the cytosol. 3alpha,7alpha-Dihydroxy-5beta-cholestan-26-al:NAD+ oxidoreductase (EC 1.2.1.3, 1.1.1.70), encoded by BCPNCO_18690.
- NAD + 3,4-Dihydroxyphenylethyleneglycol <=> H+ + NADH + 3,4-Dihydroxymandelaldehyde in the cytosol. 3,4-Dihydroxyphenylethyleneglycol:NAD+ oxidoreductase (EC 1.1.1.1), encoded by BCPNCO_17245 or BCPNCO_19285 or BCPNCO_19935.
- H2O + NAD + 3,4-Dihydroxymandelaldehyde <=> 2 H+ + NADH + Dihydroxymandelic acid in the cytosol. 3,4-Dihydroxymandelaldehyde:NAD+ oxidoreductase (EC 1.2.1.3, 1.1.1.70), encoded by BCPNCO_18690.
- H2O + NAD + 3-Methoxy-4-hydroxyphenylglycolaldehyde <=> 2 H+ + NADH + Vanillylmandelic acid in the cytosol. 3-Methoxy-4-hydroxyphenylglycolaldehyde:NAD+ oxidoreductase (EC 1.2.1.3, 1.1.1.70), encoded by BCPNCO_18690.
- H2O + NAD + 5-Hydroxyindoleacetaldehyde <=> 2 H+ + NADH + 5-Hydroxyindoleacetate in the cytosol. 5-Hydroxyindoleacetaldehyde:NAD+ oxidoreductase (EC 1.2.1.3, 1.1.1.70), encoded by BCPNCO_18690.
- H2O + NAD + N4-Acetylaminobutanal <=> 2 H+ + NADH + 4-Acetamidobutanoate in the cytosol. N4-Acetylaminobutanal:NAD+ oxidoreductase (EC 1.2.1.3, 1.1.1.70), encoded by BCPNCO_18690.
- H2O + NAD + 2-Chloroethanal <=> 2 H+ + NADH + Chloroacetic acid in the cytosol. Chloroacetaldehyde:NAD+ oxidoreductase (EC 1.2.1.3, 1.1.1.70), encoded by BCPNCO_18690.
- NAD + Isoamyl alcohol <=> H+ + NADH + 3-Methylbutanal in the cytosol. 3-Methylbutanol:NAD(P) oxidoreductase (EC 1.1.1.1), encoded by BCPNCO_17245 or BCPNCO_19285 or BCPNCO_19935.
- H2O + NAD + Perillaldehyde <=> 2 H+ + NADH + Perillic acid in the cytosol. Aldehyde:NAD+ oxidoreductase (EC 1.2.1.3, 1.1.1.70), encoded by BCPNCO_18690.
- NAD + 1-Naphthalenemethanol <=> H+ + NADH + 1-Naphthaldehyde in the cytosol. 1-hydroxymethylnaphthalene:NAD+ oxidoreductase (EC 1.1.1.1), encoded by BCPNCO_17245 or BCPNCO_19285 or BCPNCO_19935.
- NAD + (2-Naphthyl)methanol <=> H+ + NADH + 2-Naphthaldehyde in the cytosol. (2-naphthyl)methanol:NAD+ oxidoreductase (EC 1.1.1.1), encoded by BCPNCO_17245 or BCPNCO_19285 or BCPNCO_19935.
- H+ + NADPH + (2E)-Hexenoyl-CoA => NADP + Hexanoyl-CoA in the cytosol. trans-Hex-2-enoyl-CoA reductase (EC 1.3.1.8), encoded by BCPNCO_13900 or BCPNCO_18240.
- H+ + NADH + Chloral hydrate => H2O + NAD + Trichloroethanol in the cytosol. Trichloroethanol:NAD+ oxidoreductase (EC 1.1.1.1), encoded by BCPNCO_17245 or BCPNCO_19285 or BCPNCO_19935.
- ATP + CoA + fa1 => PPi + AMP + fa1coa in the cytosol. FACOAL140(ISO) (EC 6.2.1.3), no gene assigned.
- ATP + CoA + fa4 => PPi + AMP + fa4coa in the cytosol. FACOAL150(anteiso) (EC 6.2.1.3), no gene assigned.
- ATP + CoA + fa3 => PPi + AMP + fa3coa in the cytosol. FACOAL150(ISO) (EC 6.2.1.3), no gene assigned.
- ATP + CoA + fa6 => PPi + AMP + fa6coa in the cytosol. FACOAL160(ISO) (EC 6.2.1.3), no gene assigned.
- ATP + CoA + fa12 => PPi + AMP + fa12coa in the cytosol. FACOAL170(anteiso) (EC 6.2.1.3), no gene assigned.
- ATP + CoA + fa11 => PPi + AMP + fa11coa in the cytosol. FACOAL170(ISO) (EC 6.2.1.3), no gene assigned.
- ATP + CoA + Myristic acid => PPi + H+ + AMP + Myristoyl-CoA in the cytosol. acyl-coenzyme A ligase (EC 6.2.1.3), no gene assigned.
- NADPH + (2E)-Octadecenoyl-CoA => NADP + strcoa in the cytosol. rxn07575 (EC 1.3.1.38), encoded by BCPNCO_18240.
- ATP [cytosol] + CoA [cytosol] + H+ [extracellular space] + Decanoate [extracellular space] => PPi [cytosol] + 2 H+ [cytosol] + AMP [cytosol] + Decanoyl-CoA [cytosol]. fatty-acid-CoA ligase (decanoate transport via vectoral Co-A coupling) (EC 6.2.1.3), no gene assigned.
- ATP [cytosol] + CoA [cytosol] + H+ [extracellular space] + ddca [extracellular space] => PPi [cytosol] + 2 H+ [cytosol] + AMP [cytosol] + Lauroyl-CoA [cytosol]. fatty-acid-CoA ligase (dodecanoate transport via vectoral Co-A coupling) (EC 6.2.1.3), no gene assigned.
- ATP [cytosol] + CoA [cytosol] + H+ [extracellular space] + Myristic acid [extracellular space] => PPi [cytosol] + 2 H+ [cytosol] + AMP [cytosol] + Myristoyl-CoA [cytosol]. fatty-acid-CoA ligase (tetradecanoate transport via vectoral Co-A coupling) (EC 6.2.1.3), no gene assigned.
- ATP [cytosol] + CoA [cytosol] + H+ [extracellular space] + tetradecenoate [extracellular space] => PPi [cytosol] + H+ [cytosol] + AMP [cytosol] + Tetradecenoyl-CoA [cytosol]. fatty-acid-CoA ligase (tetradecenoate transport via vectoral Co-A coupling) (EC 6.2.1.3), no gene assigned.
- ATP [cytosol] + CoA [cytosol] + H+ [extracellular space] + Palmitate [extracellular space] => PPi [cytosol] + 2 H+ [cytosol] + AMP [cytosol] + Palmitoyl-CoA [cytosol]. fatty-acid-CoA ligase (hexadecanoate transport via vectoral Co-A coupling) (EC 6.2.1.3), no gene assigned.
- ATP [cytosol] + CoA [cytosol] + H+ [extracellular space] + hexadecenoate [extracellular space] => PPi [cytosol] + H+ [cytosol] + AMP [cytosol] + Hexadecenoyl-CoA [cytosol]. fatty-acid-CoA ligase (hexadecenoate transport via vectoral Co-A coupling) (EC 6.2.1.3), no gene assigned.
- ATP [cytosol] + CoA [cytosol] + H+ [extracellular space] + ocdca [extracellular space] => PPi [cytosol] + 2 H+ [cytosol] + AMP [cytosol] + strcoa [cytosol]. fatty-acid-CoA ligase (octadecanoate transport via vectoral Co-A coupling) (EC 6.2.1.3), no gene assigned.
- ATP [cytosol] + CoA [cytosol] + H+ [extracellular space] + octadecenoate [extracellular space] => PPi [cytosol] + H+ [cytosol] + AMP [cytosol] + Octadecenoyl-CoA [cytosol]. fatty-acid-CoA ligase (octadecenoate transport via vectoral Co-A coupling) (EC 6.2.1.3), no gene assigned.
- ATP [cytosol] + CoA [cytosol] + H+ [extracellular space] + Hexanoate [extracellular space] => PPi [cytosol] + 2 H+ [cytosol] + AMP [cytosol] + Hexanoyl-CoA [cytosol]. fatty-acid-CoA ligase (hexanoate transport via vectoral Co-A coupling) (EC 6.2.1.3), no gene assigned.
- ATP [cytosol] + CoA [cytosol] + H+ [extracellular space] + octanoate [extracellular space] => PPi [cytosol] + 2 H+ [cytosol] + AMP [cytosol] + Octanoyl-CoA [cytosol]. fatty-acid-CoA ligase (octanoate transport via vectoral Co-A coupling) (EC 6.2.1.3), no gene assigned.
- ATP + CoA + octadecynoate => PPi + AMP + Octadecynoyl-CoA in the cytosol. fatty-acid--CoA ligase (octadecynoate) (EC 6.2.1.3), no gene assigned.
- ATP + CoA + ocdca => PPi + H+ + AMP + strcoa in the cytosol. acyl-coenzyme A ligase (EC 6.2.1.3), no gene assigned.
- ATP + CoA + ddca => PPi + H+ + AMP + Lauroyl-CoA in the cytosol. acyl-coenzyme A ligase (EC 6.2.1.3), no gene assigned.
- ATP + CoA + Decanoate => PPi + H+ + AMP + Decanoyl-CoA in the cytosol. fatty-acid--CoA ligase (decanoate), peroxisomal (EC 6.2.1.3), no gene assigned.
- H2O + NAD + octanal <=> 2 H+ + NADH + octanoate in the cytosol. 1-octanal dehydrogenase (NAD+) (EC 1.2.1.3, 1.1.1.70), encoded by BCPNCO_18690.
- ATP + CoA + octanoate => PPi + H+ + AMP + Octanoyl-CoA in the cytosol. octanoyl-CoA ligase (EC 6.2.1.3), no gene assigned.
- H2O + NAD + 1-Octanal <=> 2 H+ + NADH + octanoate in the cytosol. fatty aldehyde dehydrogenase (EC 1.2.1.3, 1.1.1.70), encoded by BCPNCO_18690.
- ATP + CoA + Fatty acid (Iso-C16:1) <=> PPi + H+ + AMP + Iso-C16:1 CoA in the cytosol. fatty-acid--CoA ligase (Iso-C16:1) (EC 6.2.1.3), no gene assigned.
- ATP + CoA + Fatty acid (Anteiso-C17:1) <=> PPi + H+ + AMP + Anteiso-C17:1 CoA in the cytosol. fatty-acid--CoA ligase (anteiso-C17:1) (EC 6.2.1.3), no gene assigned.
- ATP + CoA + Fatty acid (Iso-C17:1) <=> PPi + H+ + AMP + Iso-C17:1 CoA in the cytosol. fatty-acid--CoA ligase (Iso-C17:1) (EC 6.2.1.3), no gene assigned.
- ATP + CoA + fa1 => PPi + AMP + Iso-C14:0 CoA in the cytosol. fatty-acid--CoA ligase (Iso-C14:0) (EC 6.2.1.3), no gene assigned.
- ATP + CoA + fa4 => PPi + AMP + Anteiso-C15:0 CoA in the cytosol. fatty-acid--CoA ligase (anteiso-C15:0) (EC 6.2.1.3), no gene assigned.
- ATP + CoA + fa3 => PPi + AMP + Iso-C15:0 CoA in the cytosol. fatty-acid--CoA ligase (Iso-C15:0) (EC 6.2.1.3), no gene assigned.
- ATP + CoA + fa6 => PPi + AMP + Iso-C16:0 CoA in the cytosol. fatty-acid--CoA ligase (Iso-C16:0) (EC 6.2.1.3), no gene assigned.
- ATP + CoA + fa11 => PPi + AMP + Iso-C17:0 CoA in the cytosol. fatty-acid--CoA ligase (Iso-C17:0) (EC 6.2.1.3), no gene assigned.
- H+ + NADH + Aldophosphamide <=> NAD + Alcophosphamide in the cytosol. alcophosphamide:NAD+ oxidoreductase (EC 1.1.1.1), encoded by BCPNCO_17245 or BCPNCO_19285 or BCPNCO_19935.
- NAD + 2-Phenyl-1,3-propanediol monocarbamate <=> H+ + NADH + 3-Carbamoyl-2-phenylpropionaldehyde in the cytosol. 2-phenyl-1,3-propanediol monocarbamate:NAD+ oxidoreductase (EC 1.1.1.1), encoded by BCPNCO_17245 or BCPNCO_19285 or BCPNCO_19935.
- NAD + 4-Hydroxy-5-phenyltetrahydro-1,3-oxazin-2-one <=> H+ + NADH + 5-Phenyl-1,3-oxazinane-2,4-dione in the cytosol. 4-hydroxy-5-phenyltetrahydro-1,3-oxazin-2-one:NAD+ oxidoreductase (EC 1.1.1.1), encoded by BCPNCO_17245 or BCPNCO_19285 or BCPNCO_19935.
- ATP + CoA + Oleate => PPi + H+ + AMP + cis-octadec-9-enoyl-coa in the cytosol. acyl coa transferase (c18:1(c9)) (EC 6.2.1.3), no gene assigned.
- NAD + trans-3-Chloro-2-propene-1-ol <=> H+ + NADH + 3-Chloroallyl aldehyde in the cytosol. trans-3-Chloro-2-propene-1-ol:NAD+ oxidoreductase (EC 1.1.1.1), encoded by BCPNCO_17245 or BCPNCO_19285 or BCPNCO_19935.
- NAD + cis-3-Chloro-2-propene-1-ol <=> H+ + NADH + cis-3-Chloroallyl aldehyde in the cytosol. cis-3-Chloro-2-propene-1-ol:NAD+ oxidoreductase (EC 1.1.1.1), encoded by BCPNCO_17245 or BCPNCO_19285 or BCPNCO_19935.
- H2O + NAD + 3-Butyn-1-al <=> 2 H+ + NADH + 3-Butynoate in the cytosol. 3-Butyn-1-al:NAD+ oxidoreductase (EC 1.2.1.3, 1.1.1.70), encoded by BCPNCO_18690.

Genes: BCPNCO_18690, BCPNCO_17245, BCPNCO_19285, BCPNCO_19935, BCPNCO_10105, BCPNCO_13900, BCPNCO_18240, BCPNCO_17050, BCPNCO_16855, BCPNCO_16860, BCPNCO_19415

Subsystem: phytol degradation